Methane metabolism in Escherichia coli H489
Subsystem of AGORA2 Escherichia coli H489, a genome-scale metabolic model of Escherichia coli H489, version 2.01. It holds 5 reactions and 7 genes.

1. 6-phospho-3-hexuloisomerase (6P3HXI), EC 5.3.1.27
   D-arabino-6-Phospho-hex-3-ulose <-> D-Fructose 6-phosphate  (cytosol)
   Genes: ERGG_RS02780 or WP_001149592.1

2. alpha,beta-Dihydroxyethyl-TPP:formaldehyde glycolaldehydetransferase (FALDGAT)
   alpha,beta-Dihydroxyethyl-ThDP + formaldehyde <-> glycerone + proton + Thiamine diphosphate  (cytosol)
   Genes: WP_000006815.1

3. D-Xylulose-5-phosphate:formaldehyde glycolaldehydetransferase (X5PGAT)
   formaldehyde + D-xylulose 5-phosphate(2-) <-> glycerone + Glyceraldehyde 3-phosphate  (cytosol)
   Genes: WP_000006815.1

4. formaldehyde dehydrogenase (FALDH2), EC 1.1.1, 1.1.1.284
   hydroxymethylglutathione + Nicotinamide adenine dinucleotide <-> S-formylglutathionate(1-) + proton + Nicotinamide adenine dinucleotide - reduced  (cytosol)
   Genes: ERGG_RS26875 or ERGG_RS22030 or WP_000842115.1

5. S-(hydroxymethyl)glutathione:NADP+ oxidoreductase (SHMGTyOX), EC 1.1.1.284
   S-(hydroxymethyl)glutathione(1-) + Nicotinamide adenine dinucleotide phosphate <-> S-formylglutathionate(1-) + proton + Nicotinamide adenine dinucleotide phosphate - reduced  (cytosol)
   Genes: WP_000646138.1 or (ERGG_RS26875 or ERGG_RS22030 or WP_000842115.1)

Genes: ERGG_RS02780, WP_001149592.1, WP_000006815.1, ERGG_RS26875, ERGG_RS22030, WP_000842115.1, WP_000646138.1